One subsystem of Path2Models BMID000000140675, a genome-scale metabolic model of Bacillus anthracis str. Ames: 9 reactions and 10 genes.
The model assigns no subsystems; reactions are grouped by the KEGG pathway of their KEGG reaction, so a group may be only a fragment of its pathway. Arrows are two-way because the pipeline did not curate directions.

1. 4-aminobutanal:NAD+ 1-oxidoreductase, EC 1.2.1.-, 1.2.1.19, 1.2.1.3
   H2O + 4-ammoniobutanal + NAD(+) <-> 2 H(+) + NADH(2-) + 4-aminobutanoate  (intracellular)
   Genes: BA_1296 or BA_2831 or BA_3609

2. 3-Oxopropanoate:NAD+ oxidoreductase (decarboxylating, CoA-acetylating), EC 1.2.1.-, 1.2.1.18, 1.2.1.27
   CoA + 3-oxopropanoate + NAD(+) <-> NADH(2-) + CO(2) + acetyl-CoA(4-)  (intracellular)
   Genes: BA_2354 or BA_2513

3. 3-Oxopropanoate:NADP+ oxidoreductase (decarboxylating, CoA-acetylating), EC 1.2.1.-, 1.2.1.18
   CO(2) + acetyl-CoA(4-) + NADPH <-> CoA + 3-oxopropanoate + NADP(+)  (intracellular)
   Genes: BA_2354 or BA_2513

4. beta-alanine:2-oxoglutarate aminotransferase, EC 2.6.1.19, 2.6.1.55
   3-oxopropanoate + L-glutamate <-> beta-alanine zwitterion + 2-oxoglutarate  (intracellular)
   Genes: BA_0325

5. (R)-Pantoate:beta-alanine ligase (AMP-forming), EC 6.3.2.1
   H(+) + diphosphate(3-) + AMP + (R)-pantothenate <-> beta-alanine zwitterion + ATP + (R)-pantoate  (intracellular)
   Genes: BA_1563

6. L-aspartate 1-carboxy-lyase (beta-alanine-forming), EC 4.1.1.11, 4.1.1.15
   H(+) + L-aspartate(1-) <-> CO(2) + beta-alanine zwitterion  (intracellular)
   Genes: BA_1564

7. 3-aminopropanal:NAD+ oxidoreductase, EC 1.2.1.-, 1.2.1.19, 1.2.1.3, 1.2.1.5, 1.2.1.8
   H2O + 3-ammoniopropanal + NAD(+) <-> 2 H(+) + NADH(2-) + beta-alanine zwitterion  (intracellular)
   Genes: BA_1296 or BA_2831 or BA_3609

8. L-Alanine:3-oxopropanoate aminotransferase, EC 2.6.1.18
   3-oxopropanoate + L-alanine zwitterion <-> beta-alanine zwitterion + pyruvate  (intracellular)
   Genes: BA_0325

9. S-adenosylmethioninamine:spermidine 3-aminopropyltransferase, EC 2.5.1.16, 2.5.1.22
   H(+) + 5'-S-methyl-5'-thioadenosine + spermine(4+) <-> spermidine(3+) + S-adenosylmethioninaminium  (intracellular)
   Genes: BA_5445 or BA_5619

Genes: BA_1296, BA_2831, BA_3609, BA_5445, BA_5619, BA_2354, BA_2513, BA_0325, BA_1563, BA_1564

Subsystem: beta-Alanine metabolism